AGORA2 Escherichia coli EC1736: Plant polysaccharide degradation
Organism: Escherichia coli EC1736
6 reactions and 5 genes.

reaction | equation | compartment | EC | gene rule | PMID
ABGAFT: UDP-apiose:apigenin 7-O-beta-D-glucoside 2-O-beta-D-apiofuranosyltransferase | Apigenin 7-O-beta-D-glucoside + UDP-apiose ⇌ Apigenin 7-O-[beta-D-apiosyl-(1->2)-beta-D-glucoside] + proton + UDP | cytosol | - | ECEC1736_RS22835 | -
ARABPT: ATP:L-arabinose 1-phosphotransferase | L-arabinose + ATP ⇌ ADP + beta-L-Arabinose 1-phosphate | cytosol | - | ECEC1736_RS02890 or WP_000144081.1 | -
GALS3: a-galactosidase (melibiose) | Water + Melibiose → D-Galactose + D-glucose | cytosol | 3.2.1.22 | ECEC1736_RS01740 | -
STYSGH: a-galactosidase (stachyose) | Water + Stachyose ⇌ D-Galactose + Raffinose | cytosol | 3.2.1.22 | ECEC1736_RS01740 | -
RAFGH: Raffinose galactohydrolase | Water + Raffinose → D-Galactose + Sucrose | cytosol | 3.2.1.22 | ECEC1736_RS01740 | -
VCNH: Vicianin hydrolase | Benzaldehyde cyanohydrin + Vicianose ⇌ Water + (R)-Vicianin | cytosol | - | ECEC1736_RS03930 | -